Threonine and Lysine Metabolism in Rhizobium etli
Subsystem of all_models_refined (auz107/DS_Lab), a genome-scale metabolic model of Rhizobium etli. It holds 10 reactions and 16 genes.
The model file names no subsystems; reactions are grouped by the subsystem or pathway that their identifiers have in BiGG, VMH, KEGG or MetaCyc, so a group may be only a fragment of its pathway.

1. homoserine dehydrogenase (NADPH), EC 1.1.1.3
   NADP+ + hom-L <=> H+ + NADPH + L-Aspartate 4-semialdehyde  (cytosol)
   Genes: RHE_CH01878

2. dihydrodipicolinate synthase
   Pyruvate + L-Aspartate 4-semialdehyde => 2 H2O + H+ + 2,3-Dihydrodipicolinate  (cytosol)
   Genes: RHE_PF00398 or RHE_PC00042 or RHE_PF00094 or RHE_CH00606 or RHE_CH01381 or RHE_CH02792

3. dihydrodipicolinate reductase (NADPH), EC 1.3.1.26
   H+ + NADPH + 2,3-Dihydrodipicolinate => NADP+ + 2,3,4,5-Tetrahydrodipicolinate  (cytosol)

4. tetrahydrodipicolinate succinylase, EC 2.3.1.117
   H2O + Succinyl-CoA + 2,3,4,5-Tetrahydrodipicolinate => CoA + N-Succinyl-2-L-amino-6-oxoheptanedioate  (cytosol)
   Genes: RHE_CH00418

5. succinyldiaminopimelate transaminase, EC 2.6.1.17
   2-Oxoglutarate + N-Succinyl-LL-2,6-diaminoheptanedioate <=> glu-L + N-Succinyl-2-L-amino-6-oxoheptanedioate  (cytosol)
   Genes: RHE_PD00118 or RHE_CH01877

6. homoserine kinase, EC 2.7.1.39
   ATP C10H12N5O13P3 + hom-L => H+ + ADP C10H12N5O10P2 + O-Phospho-L-homoserine  (cytosol)
   Genes: RHE_CH00962

7. threonine synthase, EC 4.2.3.1
   H2O + O-Phospho-L-homoserine => Phosphate + thr-L  (cytosol)
   Genes: RHE_CH00979 or RHE_CH04092

8. succinyl-diaminopimelate desuccinylase, EC 3.5.1.18
   H2O + N-Succinyl-LL-2,6-diaminoheptanedioate => Succinate + 26dap-LL  (cytosol)
   Genes: RHE_CH00417

9. diaminopimelate epimerase, EC 5.1.1.7
   26dap-LL <=> Meso-2,6-Diaminoheptanedioate  (cytosol)
   Genes: RHE_CH03955

10. diaminopimelate decarboxylase, EC 4.1.1.20
   H+ + Meso-2,6-Diaminoheptanedioate => CO2 + lys-L  (cytosol)
   Genes: RHE_CH03797